KBase model GCF_000737595.1: Alternate Carbon Metabolism
Organism: Synechococcus sp. KORDI-52
4 reactions and 4 genes.
The model file names no subsystems; reactions are grouped by the subsystem or pathway that their identifiers have in BiGG, VMH, KEGG or MetaCyc, so a group may be only a fragment of its pathway.

reaction | equation | compartment | EC | gene rule | PMID
Glycolate oxidase | Glycolate + Ubiquinone-8 <=> Glyoxalate + Ubiquinol-8 | cytosol | - | KR52_RS12450 and KR52_RS01665 and KR52_RS01655 | -
Glycolate oxidase | Glycolate + Menaquinone 8 => Glyoxalate + Menaquinol 8 | cytosol | - | KR52_RS12450 and KR52_RS01665 and KR52_RS01655 | -
Glycolate oxidase | Glycolate + 2-Demethylmenaquinone 8 => Glyoxalate + 2-Demethylmenaquinol 8 | cytosol | - | KR52_RS12450 and KR52_RS01665 and KR52_RS01655 | -
Amylomaltase (maltohexaose) | Maltose + Maltohexaose <=> D-Glucose + Maltoheptaose | cytosol | 2.4.1.25 | KR52_RS07655 | -